498718.3 (emmamglass/ProbioticsAndWomensHealth): Pyrimidine metabolism
Organism: Slackia equolifaciens
44 reactions and 35 genes.
The model file names no subsystems; reactions are grouped by the subsystem or pathway that their identifiers have in BiGG, VMH, KEGG or MetaCyc, so a group may be only a fragment of its pathway.
Gene identifiers with a prefix, such as shi:Shel_13230, appear to be sequence matches in KEGG and can belong to other species.

1. CARBPSYN-RXN (rxn38060_c), EC 6.3.5.5
   L-Glutamine + H2CO3 + H2O + 2 ATP -> L-Glutamate + Carbamoylphosphate + 2 ADP + Phosphate + 2 H+  (cytosol)
   Genes: shi:Shel_13230 or haxi:HAALTHF_04080n or shi:Shel_13220

2. ASPCARBTRANS-RXN (rxn35448_c), EC 2.1.3.2
   L-Aspartate + Carbamoylphosphate -> N-Carbamoyl-L-aspartate + Phosphate + H+  (cytosol)
   Genes: shi:Shel_11850

3. Dihydroorotase (rxn35449_c), EC 3.5.2.3
   H+ + N-Carbamoyl-L-aspartate <-> H2O + S-Dihydroorotate  (cytosol)
   Genes: shi:Shel_11860

4. (S)-Dihydroorotate:Nad+ Oxidoreductase (rxn01361_c), EC 1.3.1.14, 1.3.3.2
   S-Dihydroorotate + NAD <-> Orotate + NADH + H+  (cytosol)
   Genes: tsu:Tresu_2513 or amij:EQM06_04225 or shi:Shel_11880

5. OPRT (rxn38243_c), EC 2.4.2.10
   Orotidylic acid + PPi + H+ <-> PRPP + Orotate  (cytosol)
   Genes: pcat:Pcatena_11930

6. UMP diphosphorylase (rxn29942_c), EC 2.4.2.9
   Uracil + PRPP -> PPi + H+ + UMP  (cytosol)
   Genes: ddt:AAY81_06075 or pcat:Pcatena_15240

7. Ump Kinase (rxn32095_c), EC 2.7.4.14, 2.7.4.22, 2.7.4.4
   ATP + H+ + UMP <-> ADP + UDP  (cytosol)
   Genes: shi:Shel_23620 or aeq:AEQU_0816

8. Rxnqt-4150 (rxn31059_c), EC 3.1.3.5
   H2O + UMP -> Uridine + Phosphate  (cytosol)
   Genes: bih:BIP78_1623 or ibu:IB211_02952c

9. Beta-ureidopropionase (rxn33392_c), EC 3.5.1.6
   3-Ureidopropanoate + H2O + 2 H+ -> beta-Alanine + CO2 + NH3  (cytosol)
   Genes: ele:Elen_3063

10. 3-Ureidoisobutyrate amidohydrolase (rxn15490_c), EC 3.5.1.6
   3-Ureidoisobutyrate + H2O + 2 H+ -> L-3-Amino-isobutyrate + CO2 + NH3  (cytosol)
   Genes: ele:Elen_3063

11. 5'-Nucleotidase (Dcmp) (rxn29952_c), EC 3.1.3.-, 3.1.3.5
   dCMP + H2O -> Deoxycytidine + Phosphate  (cytosol)
   Genes: bih:BIP78_1623 or ibu:IB211_02952c

12. Cytidine-5'-Monophosphate Phosphohydrolase (rxn32982_c), EC 3.1.3.5, 3.1.3.91
   H2O + CMP -> Cytidine + Phosphate  (cytosol)
   Genes: bih:BIP78_1623 or ibu:IB211_02952c

13. ATP:UDP phosphotransferase (rxn33550_c), EC 2.7.4.6
   ATP + UDP <-> ADP + UTP  (cytosol)
   Genes: shi:Shel_09200

14. CTP synthase (rxn33242_c), EC 6.3.4.2
   H2O + ATP + L-Glutamine + UTP -> ADP + Phosphate + L-Glutamate + CTP + 2 H+  (cytosol)
   Genes: shi:Shel_08750

15. ATP:CDP phosphotransferase (rxn32981_c), EC 2.7.4.6
   ATP + CDP <-> ADP + CTP  (cytosol)
   Genes: shi:Shel_09200

16. Ctp Diphosphohydrolase (Diphosphate-Forming) (rxn00367_c), EC 3.6.1.-, 3.6.1.65, 3.6.1.8
   CTP + H2O -> PPi + CMP + 2 H+  (cytosol)
   Genes: maqu:Maq22A_c17445

17. Utp:Ammonia Ligase (Adp-Forming) (rxn32058_c), EC 6.3.4.2
   ATP + NH3 + UTP -> ADP + Phosphate + CTP + 2 H+  (cytosol)
   Genes: shi:Shel_08750

18. Uridine triphosphate pyrophosphohydrolase (rxn00463_c), EC 3.6.1.19, 3.6.1.8
   H2O + UTP -> PPi + 2 H+ + UMP  (cytosol)
   Genes: maqu:Maq22A_c17445

19. Atp:2'-Deoxy-5-Hydroxymethylcytidine-5'-Diphosphate Phosphotransferase (rxn00107_c), EC 2.7.4.6
   2'-Deoxy-5-hydroxymethylcytidine-5'-diphosphate + ATP <-> 2'-Deoxy-5-hydroxymethylcytidine-5'-triphosphate + ADP  (cytosol)
   Genes: shi:Shel_09200

20. Dcmp Aminohydrolase (rxn31917_c), EC 3.5.4.12
   H2O + H+ + dCMP <-> NH3 + dUMP  (cytosol)
   Genes: shi:Shel_21480

21. 5'-Nucleotidase (Dump) (rxn29956_c), EC 3.1.3.5
   H2O + dUMP -> Phosphate + Deoxyuridine  (cytosol)
   Genes: bih:BIP78_1623 or ibu:IB211_02952c

22. deoxyuridine:orthophosphate 2-deoxy-D-ribosyltransferase (rxn01799_c), EC 2.4.2.1, 2.4.2.23, 2.4.2.3
   Deoxyuridine + Phosphate <-> Uracil + deoxyribose-1-phosphate  (cytosol)
   Genes: ols:Olsu_1422

23. ATP:deoxyuridine 5'-phosphotransferase (rxn01518_c), EC 2.7.1.21
   ATP + Deoxyuridine <-> ADP + H+ + dUMP  (cytosol)

24. ATP:dUMP phosphotransferase (rxn30447_c), EC 2.7.4.4, 2.7.4.9
   ATP + H+ + dUMP <-> ADP + dUDP  (cytosol)
   Genes: eyy:EGYY_10880 or fri:FraEuI1c_0317

25. 2'-Deoxyuridine 5'-diphosphate:oxidized-thioredoxin (rxn30431_c), EC 1.17.4.1
   UDP + trdrd <-> dUDP + H2O + trdox  (cytosol)
   Genes: rmg:Rhom172_0426 or mtp:Mthe_1314

26. Dudp Phosphotransferase (rxn33340_c), EC 2.7.4.6
   ATP + dUDP <-> ADP + dUTP  (cytosol)
   Genes: shi:Shel_09200

27. Dutp Pyrophosphatase (rxn32257_c), EC 3.6.1.19, 3.6.1.23
   dUTP + H2O -> dUMP + PPi + 2 H+  (cytosol)
   Genes: gct:GC56T3_0826 or shi:Shel_10830 or shi:Shel_09130

28. 5,10-Methylenetetrahydrofolate,Nadph:Dump C-Methyltransferase (rxn04464_c), EC 2.1.1.148
   5-10-Methylenetetrahydrofolate + dUMP + FADH2 <-> FAD + Tetrahydrofolate + dTMP  (cytosol)
   Genes: shi:Shel_20020

29. 5'-nucleotidase (dTMP) (rxn29955_c), EC 3.1.3.35, 3.1.3.5
   dTMP + H2O -> Thymidine + Phosphate  (cytosol)
   Genes: bih:BIP78_1623 or ibu:IB211_02952c

30. Thymidylate Kinase (rxn33672_c), EC 2.7.4.12, 2.7.4.13, 2.7.4.9
   ATP + H+ + dTMP <-> ADP + dTDP  (cytosol)
   Genes: eyy:EGYY_10880 or fri:FraEuI1c_0317

31. Dtdp Phosphotransferase (rxn32898_c), EC 2.7.4.6
   dTDP + ATP <-> ADP + TTP  (cytosol)
   Genes: shi:Shel_09200

32. Thioredoxin Reductase (Nadph) (rxn32758_c), EC 1.6.4.5, 1.8.1.9
   trdox + NADPH + H+ <-> trdrd + NADP  (cytosol)
   Genes: ibu:IB211_00101 or tpr:Tpau_2496 or bxe:Bxe_B2382 or cbac:JI75_02980

33. 2'-Deoxycytidine diphosphate:oxidized-thioredoxin 2'-oxidoreductase (rxn30430_c), EC 1.17.4.1
   CDP + trdrd <-> dCDP + H2O + trdox  (cytosol)
   Genes: rmg:Rhom172_0426 or mtp:Mthe_1314

34. Dcdp Phosphotransferase (rxn32308_c), EC 2.7.4.6
   ATP + dCDP <-> dCTP + ADP  (cytosol)
   Genes: shi:Shel_09200

35. Cytidylate Kinase (rxn28376_c), EC 2.7.4.14, 2.7.4.25
   ATP + H+ + dCMP <-> ADP + dCDP  (cytosol)
   Genes: aeq:AEQU_0816

36. 2',3'-Cyclic UMP 3'-nucleotidohydrolase (rxn19341_c), EC 3.1.4.16
   2',3'-Cyclic UMP + H2O <-> 3'-UMP + H+  (cytosol)
   Genes: ibu:IB211_02952c

37. 3'-nucleotidase (3'-UMP) (rxn17767_c), EC 3.1.3.6
   H2O + 3'-UMP -> Phosphate + Uridine  (cytosol)
   Genes: ibu:IB211_02952c

38. 2',3'-Cyclic CMP 3'-nucleotidohydrolase (rxn19340_c), EC 3.1.4.16
   2',3'-Cyclic CMP + H2O <-> 3'-CMP + H+  (cytosol)
   Genes: ibu:IB211_02952c

39. 3'-nucleotidase (3'-cMP) (rxn17766_c), EC 3.1.3.6
   H2O + 3'-CMP -> Phosphate + Cytidine  (cytosol)
   Genes: ibu:IB211_02952c

40. Udpglucose Pyrophosphohydrolase (rxn29978_c), EC 3.6.1.45, 3.6.1.8, 3.6.1.9
   H2O + UDP-glucose -> 2 H+ + Glucose-1-phosphate + UMP  (cytosol)
   Genes: maqu:Maq22A_c17445

41. (Z)-3-ureidoacrylate-peracid amidohydrolase (rxn16794_c), EC 3.5.1.-, 3.5.1.110
   (2Z)-3-(carbamoylamino)prop-2-eneperoxoic acid + H2O <-> (2Z)-3-aminoprop-2-eneperoxoic acid + H+ + Carbamate  (cytosol)
   Genes: emx:FKV68_13425

42. Ureidoacrylate Amidohydrolase (rxn16826_c), EC 3.5.1.110
   (2Z)-3-(carbamoylamino)prop-2-enoate + H2O -> (2Z)-3-aminoprop-2-enoate + H+ + Carbamate  (cytosol)
   Genes: emx:FKV68_13425

43. Cytidylate Kinase (rxn27766_c), EC 2.7.4.14, 2.7.4.25
   ATP + CMP + H+ <-> ADP + CDP  (cytosol)
   Genes: aeq:AEQU_0816

44. ODCase (rxn38244_c), EC 4.1.1.23
   H+ + Orotidylic acid -> CO2 + UMP  (cytosol)
   Genes: shi:Shel_11890